Valine, leucine and isoleucine biosynthesis in an organism or community that the file does not name
Subsystem of Pseudomonas_E_sp__S36_bc31__testmultiplegenomes_RAST_fbamodel_SEED_model (TheMEMOLab/SalmonMicrobialGenomeAtlas_SMGA), a genome-scale metabolic model of an organism or community that the file does not name. It holds 12 reactions and 13 genes.
The model file names no subsystems; reactions are grouped by the subsystem or pathway that their identifiers have in BiGG, VMH, KEGG or MetaCyc, so a group may be only a fragment of its pathway.

- NADP + 2,3-Dihydroxy-3-methylvalerate <-> NADPH + H+ + (R)-3-Hydroxy-3-methyl-2-oxopentanoate in the cytosol_0. 2 3 Dihydroxy 3 methylpentanoate NADP plus oxidoreductase isomerizing (EC 1.1.1.86), encoded by Pseudomonas_E_sp._S36_bc31__testmultiplegenomes.RAST.CDS.5189.
- Pyruvate + L-Valine <-> L-Alanine + 3-Methyl-2-oxobutanoate in the cytosol_0. L-Valine:pyruvate aminotransferase (EC 2.6.1.66), encoded by Pseudomonas_E_sp._S36_bc31__testmultiplegenomes.RAST.CDS.5171.
- H2O + Acetyl-CoA + 3-Methyl-2-oxobutanoate -> CoA + H+ + 2-Isopropylmalate in the cytosol_0. acetyl CoA 3 methyl 2 oxobutanoate C acetyltransferase thioester hydrolysing carboxymethyl forming (EC 2.3.3.13, 4.1.3.12), encoded by Pseudomonas_E_sp._S36_bc31__testmultiplegenomes.RAST.CDS.5439.
- 2-Isopropylmalate <-> H2O + 2-Isopropylmaleate in the cytosol_0. 2-Isopropylmalate hydro-lyase (EC 4.2.1.33), encoded by (Pseudomonas_E_sp._S36_bc31__testmultiplegenomes.RAST.CDS.2115 or Pseudomonas_E_sp._S36_bc31__testmultiplegenomes.RAST.CDS.2406) or ((Pseudomonas_E_sp._S36_bc31__testmultiplegenomes.RAST.CDS.2406 or Pseudomonas_E_sp._S36_bc31__testmultiplegenomes.RAST.CDS.2115) and (Pseudomonas_E_sp._S36_bc31__testmultiplegenomes.RAST.CDS.2116 or Pseudomonas_E_sp._S36_bc31__testmultiplegenomes.RAST.CDS.2407)) or (Pseudomonas_E_sp._S36_bc31__testmultiplegenomes.RAST.CDS.2116 or Pseudomonas_E_sp._S36_bc31__testmultiplegenomes.RAST.CDS.2407).
- 3-Isopropylmalate <-> H2O + 2-Isopropylmaleate in the cytosol_0. 3-Isopropylmalate hydro-lyase (EC 4.2.1.33), encoded by (Pseudomonas_E_sp._S36_bc31__testmultiplegenomes.RAST.CDS.2406 or Pseudomonas_E_sp._S36_bc31__testmultiplegenomes.RAST.CDS.2115) or ((Pseudomonas_E_sp._S36_bc31__testmultiplegenomes.RAST.CDS.2116 or Pseudomonas_E_sp._S36_bc31__testmultiplegenomes.RAST.CDS.2407) and (Pseudomonas_E_sp._S36_bc31__testmultiplegenomes.RAST.CDS.2115 or Pseudomonas_E_sp._S36_bc31__testmultiplegenomes.RAST.CDS.2406)) or (Pseudomonas_E_sp._S36_bc31__testmultiplegenomes.RAST.CDS.2407 or Pseudomonas_E_sp._S36_bc31__testmultiplegenomes.RAST.CDS.2116).
- NAD + 3-Isopropylmalate <-> NADH + H+ + 2-isopropyl-3-oxosuccinate in the cytosol_0. 3-Isopropylmalate:NAD+ oxidoreductase (EC 1.1.1.85), encoded by Pseudomonas_E_sp._S36_bc31__testmultiplegenomes.RAST.CDS.2113.
- H+ + 2-isopropyl-3-oxosuccinate -> CO2 + 4MOP in the cytosol_0. 2-Oxo-4-methyl-3-carboxypentanoate decarboxylation, encoded by unknown gene.
- H2O + NAD + L-Isoleucine <-> NADH + NH3 + H+ + 3MOP in the cytosol_0. L-Isoleucine:NAD+ oxidoreductase(deaminating) (EC 1.4.1.9), encoded by Pseudomonas_E_sp._S36_bc31__testmultiplegenomes.RAST.CDS.3172.
- 2,3-Dihydroxy-3-methylvalerate -> H2O + 3MOP in the cytosol_0. 2 3 Dihydroxy 3 methylpentanoate hydro lyase (EC 4.2.1.9), encoded by Pseudomonas_E_sp._S36_bc31__testmultiplegenomes.RAST.CDS.4590.
- NADH + CO2 + 2-Oxobutyrate <-> NAD + D-erythro-3-Methylmalate in the cytosol_0. 2R 3S 3 methylmalate NAD plus oxidoreductase (EC 1.1.1.85), encoded by Pseudomonas_E_sp._S36_bc31__testmultiplegenomes.RAST.CDS.2113.
- NADP + 2,3-Dihydroxy-isovalerate <-> NADPH + H+ + 2-Oxo-3-hydroxyisovalerate in the cytosol_0. 2 3 Dihydroxy 3 methylbutanoate NADP plus oxidoreductase isomerizing (EC 1.1.1.86), encoded by Pseudomonas_E_sp._S36_bc31__testmultiplegenomes.RAST.CDS.5189.
- Pyruvate + H+ + 2-Oxobutyrate -> CO2 + 2-Aceto-2-hydroxybutanoate in the cytosol_0. pyruvate 2 oxobutanoate acetaldehydetransferase decarboxylating (EC 2.2.1.6), encoded by (Pseudomonas_E_sp._S36_bc31__testmultiplegenomes.RAST.CDS.5186 or Pseudomonas_E_sp._S36_bc31__testmultiplegenomes.RAST.CDS.5187) or Pseudomonas_E_sp._S36_bc31__testmultiplegenomes.RAST.CDS.5188.